Terpenoid backbone biosynthesis in Enterococcus faecalis B1327
Subsystem of AGORA2 Enterococcus faecalis B1327, a genome-scale metabolic model of Enterococcus faecalis B1327, version 2.01. It holds 12 reactions and 6 genes.

- Glyceraldehyde 3-phosphate + H+ + Pyruvate -> CO2 + 1-deoxy-D-xylulose 5-phosphate in the cytosol. 1-deoxy-D-xylulose 5-phosphate synthase (EC 4.1.3.37), no gene assigned.
- 1-deoxy-D-xylulose 5-phosphate + H+ + NADPH -> 2-C-methyl-D-erythritol 4-phosphate + NADP+ in the cytosol. 1-deoxy-D-xylulose reductoisomerase (EC 1.1.1.267), no gene assigned.
- 2-C-methyl-D-erythritol 4-phosphate + CTP + H+ -> 4-(cytidine 5-diphospho)-2-C-methyl-D-erythritol + Diphosphate in the cytosol. 2-C-methyl-D-erythritol 4-phosphate cytidylyltransferase (EC 2.7.7.60), encoded by QAI_RS13390.
- 4-(cytidine 5-diphospho)-2-C-methyl-D-erythritol + ATP -> 2-phospho-4-(cytidine 5-diphospho)-2-C-methyl-D-erythritol + ADP + H+ in the cytosol. 4-(cytidine 5-diphospho)-2-C-methyl-D-erythritol kinase (EC 2.7.1.148), encoded by QAI_RS19065.
- 2-phospho-4-(cytidine 5-diphospho)-2-C-methyl-D-erythritol -> 2-C-methyl-D-erythritol 2,4-cyclodiphosphate + CMP in the cytosol. 2-C-methyl-D-erythritol 2,4-cyclodiphosphate synthase (EC 4.6.1.12), encoded by QAI_RS19020.
- 2-C-methyl-D-erythritol 2,4-cyclodiphosphate + NADH -> 1-hydroxy-2-methyl-2-(E)-butenyl 4-diphosphate + H2O + NAD+ in the cytosol. 2C-methyl-D-erythritol 2,4 cyclodiphosphate dehydratase (EC 1.17.7.1), no gene assigned.
- 1-hydroxy-2-methyl-2-(E)-butenyl 4-diphosphate + H+ + NADH -> Dimethylallyl diphosphate + H2O + NAD+ in the cytosol. 1-hydroxy-2-methyl-2-(E)-butenyl 4-diphosphate reductase (dmpp) (EC 1.17.1.2), no gene assigned.
- 2-trans,6-trans,10-trans-geranylgeranyl diphosphate(3-) + Isopentenyl diphosphate -> all-trans-Pentaprenyl diphosphate + Diphosphate in the cytosol. geranylgeranyltranstransferase (EC 2.5.1.81), encoded by (QAI_RS12810 or QAI_RS18410) or QAI_RS18405.
- Isopentenyl diphosphate + all-trans-Pentaprenyl diphosphate -> all-trans-Hexaprenyl diphosphate + Diphosphate in the cytosol. trans-pentaprenyltranstransferase (EC 2.5.1.90), encoded by (QAI_RS12810 or QAI_RS18410) or QAI_RS18405.
- all-trans-Hexaprenyl diphosphate + Isopentenyl diphosphate -> all-trans-Heptaprenyl diphosphate + Diphosphate in the cytosol. trans-hexaprenyltranstransferase (EC 2.5.1.30), encoded by (QAI_RS12810 or QAI_RS18410) and QAI_RS18405.
- all-trans-Heptaprenyl diphosphate + Isopentenyl diphosphate -> all-trans-Octaprenyl diphosphate + Diphosphate in the cytosol. all-trans-Heptaprenyltransferase (EC 2.5.1.90), no gene assigned.
- Farnesyl diphosphate + 4 Isopentenyl diphosphate -> all-trans-Heptaprenyl diphosphate + 4 Diphosphate in the cytosol. prenyl transferase (EC 2.5.1.30), no gene assigned.

Genes: QAI_RS19065, QAI_RS12810, QAI_RS18410, QAI_RS18405, QAI_RS19020, QAI_RS13390